Purine synthesis in Staphylococcus aureus M0468
Subsystem of AGORA2 Staphylococcus aureus M0468, a genome-scale metabolic model of Staphylococcus aureus M0468, version 2.01. It holds 11 reactions and 11 genes.

1. adenylsuccinate lyase (ADSL1r), EC 4.3.2.2
   N6-(1,2-Dicarboxyethyl)-AMP ⇌ AMP + Fumarate  (cytosol)
   Genes: U17_RS11240

2. adenylosuccinate lyase (ADSL2r), EC 4.3.2.2
   (S)-2-[5-Amino-1-(5-phospho-D-ribosyl)imidazole-4-carboxamido]succinate ⇌ 5-Amino-1-(5-Phospho-D-ribosyl)imidazole-4-carboxamide + Fumarate  (cytosol)
   Genes: U17_RS11240

3. Phosphoribosylaminoimidazolecarboxamide Formyltransferase (AICART), EC 2.1.2.3
   10-Formyltetrahydrofolate + 5-Amino-1-(5-Phospho-D-ribosyl)imidazole-4-carboxamide ⇌ 5-Formamido-1-(5-phospho-D-ribosyl)imidazole-4-carboxamide + 5,6,7,8-Tetrahydrofolate  (cytosol)
   Genes: 1157032.3.512_12.peg

4. IMP Cyclohydrolase (IMPC), EC 2.1.2.3, 3.5.4.10
   H2O + IMP ⇌ 5-Formamido-1-(5-phospho-D-ribosyl)imidazole-4-carboxamide  (cytosol)
   Genes: 1157032.3.512_12.peg

5. Glutamine Phosphoribosyldiphosphate Amidotransferase (GLUPRT), EC 2.4.2.14
   L-glutamine + H2O + 5-Phospho-alpha-D-ribose 1-diphosphate → L-glutamate + Diphosphate + 5-Phospho-beta-D-ribosylamine  (cytosol)
   Genes: 1157032.3.509.peg

6. phosphoribosylglycinamide synthetase (PRAGS), EC 6.3.4.13
   ATP + Glycine + 5-Phospho-beta-D-ribosylamine → ADP + N1-(5-Phospho-D-ribosyl)glycinamide + H+ + phosphate  (cytosol)
   Genes: 1157032.3.513.peg

7. phosphoribosylglycinamide formyltransferase, irreversible (GARFTi), EC 2.1.2.2
   10-Formyltetrahydrofolate + N1-(5-Phospho-D-ribosyl)glycinamide → N2-Formyl-N1-(5-phospho-D-ribosyl)glycinamide + H+ + 5,6,7,8-Tetrahydrofolate  (cytosol)
   Genes: 1157032.3.511_3.peg

8. Phosphoribosylformylglycinamidine Synthase (PRFGS), EC 6.3.5.3
   ATP + N2-Formyl-N1-(5-phospho-D-ribosyl)glycinamide + L-glutamine + H2O → ADP + 2-(Formamido)-N1-(5-phospho-D-ribosyl)acetamidine + L-glutamate + H+ + phosphate  (cytosol)
   Genes: 1157032.3.506_7.peg or 1157032.3.507_6.peg or 1157032.3.508_5.peg

9. phosphoribosylaminoimidazole synthase (PRAIS), EC 6.3.3.1
   ATP + 2-(Formamido)-N1-(5-phospho-D-ribosyl)acetamidine → ADP + 5-amino-1-(5-phospho-D-ribosyl)imidazole + 2 H+ + phosphate  (cytosol)
   Genes: 1157032.3.510_8.peg

10. Phosphoribosylaminoimidazole carboxylase (AIRC4), EC 4.1.1.21
   5-amino-1-(5-phospho-D-ribosyl)imidazole + ATP + Bicarbonate → 5-amino-1-(5-phospho-D-ribosyl)imidazole-4-carboxylate + ADP + H+ + phosphate  (cytosol)
   Genes: 1157032.3.504_9.peg

11. phosphoribosylaminoimidazolesuccinocarboxamide synthase (PRASCSi), EC 6.3.2.6
   5-amino-1-(5-phospho-D-ribosyl)imidazole-4-carboxylate + L-aspartate + ATP → (S)-2-[5-Amino-1-(5-phospho-D-ribosyl)imidazole-4-carboxamido]succinate + ADP + H+ + phosphate  (cytosol)
   Genes: 1157032.3.505_10.peg

Genes: U17_RS11240, 1157032.3.512_12.peg, 1157032.3.504_9.peg, 1157032.3.511_3.peg, 1157032.3.509.peg, 1157032.3.513.peg, 1157032.3.510_8.peg, 1157032.3.505_10.peg, 1157032.3.506_7.peg, 1157032.3.507_6.peg, 1157032.3.508_5.peg